Primary bile acid biosynthesis in Nitrobacter winogradskyi (strain Nb-255 / ATCC 25391)
Subsystem of Path2Models BMID000000141943, a genome-scale metabolic model of Nitrobacter winogradskyi (strain Nb-255 / ATCC 25391). It holds 2 reactions and 2 genes.
The model assigns no subsystems; reactions are grouped by the KEGG pathway of their KEGG reaction, so a group may be only a fragment of its pathway. Arrows are two-way because the pipeline did not curate directions.

1. Glycocholate amidohydrolase (MNXR5927_i), EC 3.5.1.24
   glycocholate + H2O <=> glycine + cholate  (intracellular)
   Genes: Nwi_0876 or MetaCyc_GJEG_897_MONOMER
   KEGG R05835

2. Taurocholate amidohydrolase (MNXR35763_i), EC 3.5.1.24
   H2O + Taurocholate <=> taurine + cholate  (intracellular)
   Genes: Nwi_0876
   KEGG R02797